One subsystem of modelKMX_SOD (edkerk/pcSecYeastSpecies), a genome-scale metabolic model of an organism or community that the file does not name: 21468 reactions and 269 genes (part 56 of 97).
The model file names no subsystems; reactions are grouped by the subsystem or pathway that their identifiers have in BiGG, VMH, KEGG or MetaCyc, so a group may be only a fragment of its pathway.

10935. KLMA 50118 mature LDSV Arf1p Sec3p Sec5p Sec6p Sec8p Sec10p Sec15p Exo70p Exo84p Sec4p Chc1p Clc1p
   H2O [cytoplasm] + GTP [cytoplasm] + KLMA 50118 mature[Golgi] [Golgi] => H+ [cytoplasm] + phosphate [cytoplasm] + GDP [cytoplasm] + KLMA_50118_folding [cell envelope]

10936. r_1222_2_complex_formation
   KLMA_50118_folding [cell envelope] => r 1222 2 complex [cytoplasm]

10937. r_1232_2_complex_formation
   KLMA_50118_folding [cell envelope] => r 1232 2 complex [cytoplasm]

10938. r_1234_2_complex_formation
   KLMA_50118_folding [cell envelope] => r 1234 2 complex [cytoplasm]

10939. r_1236_2_complex_formation
   KLMA_50118_folding [cell envelope] => r 1236 2 complex [cytoplasm]

10940. r_1240_2_complex_formation
   KLMA_50118_folding [cell envelope] => r 1240 2 complex [cytoplasm]

10941. r_1248_4_complex_formation
   KLMA_50118_folding [cell envelope] => r 1248 4 complex [cytoplasm]

10942. r_1260_4_complex_formation
   KLMA_50118_folding [cell envelope] => r 1260 4 complex [cytoplasm]

10943. r_1276_2_complex_formation
   KLMA_50118_folding [cell envelope] => r 1276 2 complex [cytoplasm]

10944. r_1277_2_complex_formation
   KLMA_50118_folding [cell envelope] => r 1277 2 complex [cytoplasm]

10945. r_1278_2_complex_formation
   KLMA_50118_folding [cell envelope] => r 1278 2 complex [cytoplasm]

10946. r_1288_2_complex_formation
   KLMA_50118_folding [cell envelope] => r 1288 2 complex [cytoplasm]

10947. r_1307_2_complex_formation
   KLMA_50118_folding [cell envelope] => r 1307 2 complex [cytoplasm]

10948. r_1308_2_complex_formation
   KLMA_50118_folding [cell envelope] => r 1308 2 complex [cytoplasm]

10949. KLMA_50121 Signal peptidase
   H2O [cytoplasm] + KLMA 50121 translocate 3 [cytoplasm] => KLMA_50121 [endoplasmic reticulum] + KLMA_50121_sp [endoplasmic reticulum]

10950. KLMA_50121_OG_EROG_Pmt2p_Pmt5p_Pmt1p_Pmt6p_Pmt4p_Pmt3p_complex ER O-glycosylation
   dolichyl D-mannosyl phosphate [endoplasmic reticulum] + KLMA_50121 [endoplasmic reticulum] => dolichyl phosphate[endoplasmic reticulum] + KLMA_50121_OG_M1 [endoplasmic reticulum]

10951. KLMA_50121_OG_M1_ERNG_NG_OSTC_complex ER N-glycosylation
   2 Glucose(3)Mannose(9)GlucoseNAc(2)-PP-dolichol [endoplasmic reticulum] + KLMA_50121_OG_M1 [endoplasmic reticulum] => 2 dolichyl phosphate[endoplasmic reticulum] + KLMA_50121_OG_M1_G3M9 [endoplasmic reticulum]

10952. KLMA_50121_export sp to cytosol
   KLMA_50121_sp [endoplasmic reticulum] => KLMA 50121 sp [cytoplasm]

10953. KLMA_50121_OG_M1_M9_Survaliancecplx formation of misfoled protein_Yos9p_Hrd1p_Hrd3p
   8 Ubiquitin for Transfer [cytoplasm] + KLMA_50121_OG_M1_M9_misf_G5 [endoplasmic reticulum] => 8 Ubiquitin [cytoplasm] + KLMA 50121 OG M1 M9 misf G6 [cytoplasm]

10954. KLMA 50121 OG M1 M9 ERAD sec Dsk2p Rad23p Png1p Uba1p complex
   KLMA 50121 OG M1 M9 misf G6 [cytoplasm] => 4 N-acetyl-alpha-D-glucosamine 1-phosphate [cytoplasm] + 15 D-mannose [endoplasmic reticulum] + KLMA 50121 misfolding [cytoplasm]

10955. KLMA 50121 OG M1 M8 GNG G4 GOG G2 mature LDSV Arf1p Sec3p Sec5p Sec6p Sec8p Sec10p Sec15p Exo70p Exo84p Sec4p Chc1p Clc1p
   H2O [cytoplasm] + GTP [cytoplasm] + KLMA 50121 OG M1 M8 GNG G4 GOG G2 mature[Golgi] [Golgi] => H+ [cytoplasm] + phosphate [cytoplasm] + GDP [cytoplasm] + KLMA_50121_folding [cell envelope]

10956. r_1310_7_fwd_complex_formation
   KLMA_50121_folding [cell envelope] => r 1310 7 fwd complex [cytoplasm]

10957. r_1310_7_rvs_complex_formation
   KLMA_50121_folding [cell envelope] => r 1310 7 rvs complex [cytoplasm]

10958. r_1360_7_fwd_complex_formation
   KLMA_50121_folding [cell envelope] => r 1360 7 fwd complex [cytoplasm]

10959. r_1360_7_rvs_complex_formation
   KLMA_50121_folding [cell envelope] => r 1360 7 rvs complex [cytoplasm]

10960. r_1478_16_fwd_complex_formation
   KLMA_50121_folding [cell envelope] => r 1478 16 fwd complex [cytoplasm]

10961. r_1478_16_rvs_complex_formation
   KLMA_50121_folding [cell envelope] => r 1478 16 rvs complex [cytoplasm]

10962. KLMA_50139_Post_translation_PSTA_sec_BIP_NEFS_complex
   15 ATP [cytoplasm] + 15 H2O [cytoplasm] + KLMA 50139 translocate 3 [cytoplasm] => 15 H+ [cytoplasm] + 15 ADP [cytoplasm] + 15 phosphate [cytoplasm] + KLMA_50139 [endoplasmic reticulum]

10963. KLMA_50139_Survaliancecplx formation of misfoled protein_Yos9p_Hrd1p_Hrd3p
   8 Ubiquitin for Transfer [cytoplasm] + KLMA_50139_misf_G5 [endoplasmic reticulum] => 8 Ubiquitin [cytoplasm] + KLMA 50139 misf G6 [cytoplasm]

10964. KLMA 50139 mature LDSV Arf1p Sec3p Sec5p Sec6p Sec8p Sec10p Sec15p Exo70p Exo84p Sec4p Chc1p Clc1p
   H2O [cytoplasm] + GTP [cytoplasm] + KLMA 50139 mature[Golgi] [Golgi] => H+ [cytoplasm] + phosphate [cytoplasm] + GDP [cytoplasm] + KLMA_50139_folding [cell envelope]

10965. r_1414_9_fwd_complex_formation
   KLMA_50139_folding [cell envelope] => r 1414 9 fwd complex [cytoplasm]

10966. r_1414_9_rvs_complex_formation
   KLMA_50139_folding [cell envelope] => r 1414 9 rvs complex [cytoplasm]

10967. r_1415_21_fwd_complex_formation
   KLMA_50139_folding [cell envelope] => r 1415 21 fwd complex [cytoplasm]

10968. r_1415_21_rvs_complex_formation
   KLMA_50139_folding [cell envelope] => r 1415 21 rvs complex [cytoplasm]

10969. r_1425_23_fwd_complex_formation
   KLMA_50139_folding [cell envelope] => r 1425 23 fwd complex [cytoplasm]

10970. r_1425_23_rvs_complex_formation
   KLMA_50139_folding [cell envelope] => r 1425 23 rvs complex [cytoplasm]

10971. r_1435_21_fwd_complex_formation
   KLMA_50139_folding [cell envelope] => r 1435 21 fwd complex [cytoplasm]

10972. r_1435_21_rvs_complex_formation
   KLMA_50139_folding [cell envelope] => r 1435 21 rvs complex [cytoplasm]

10973. r_1436_21_fwd_complex_formation
   KLMA_50139_folding [cell envelope] => r 1436 21 fwd complex [cytoplasm]

10974. r_1436_21_rvs_complex_formation
   KLMA_50139_folding [cell envelope] => r 1436 21 rvs complex [cytoplasm]

10975. r_1441_21_fwd_complex_formation
   KLMA_50139_folding [cell envelope] => r 1441 21 fwd complex [cytoplasm]

10976. r_1441_21_rvs_complex_formation
   KLMA_50139_folding [cell envelope] => r 1441 21 rvs complex [cytoplasm]

10977. r_1447_10_fwd_complex_formation
   KLMA_50139_folding [cell envelope] => r 1447 10 fwd complex [cytoplasm]

10978. r_1447_10_rvs_complex_formation
   KLMA_50139_folding [cell envelope] => r 1447 10 rvs complex [cytoplasm]

10979. r_1452_25_fwd_complex_formation
   KLMA_50139_folding [cell envelope] => r 1452 25 fwd complex [cytoplasm]

10980. r_1452_25_rvs_complex_formation
   KLMA_50139_folding [cell envelope] => r 1452 25 rvs complex [cytoplasm]

10981. r_1453_23_fwd_complex_formation
   KLMA_50139_folding [cell envelope] => r 1453 23 fwd complex [cytoplasm]

10982. r_1453_23_rvs_complex_formation
   KLMA_50139_folding [cell envelope] => r 1453 23 rvs complex [cytoplasm]

10983. r_1455_21_fwd_complex_formation
   KLMA_50139_folding [cell envelope] => r 1455 21 fwd complex [cytoplasm]

10984. r_1455_21_rvs_complex_formation
   KLMA_50139_folding [cell envelope] => r 1455 21 rvs complex [cytoplasm]

10985. r_1457_19_fwd_complex_formation
   KLMA_50139_folding [cell envelope] => r 1457 19 fwd complex [cytoplasm]

10986. r_1457_19_rvs_complex_formation
   KLMA_50139_folding [cell envelope] => r 1457 19 rvs complex [cytoplasm]

10987. r_1458_24_fwd_complex_formation
   KLMA_50139_folding [cell envelope] => r 1458 24 fwd complex [cytoplasm]

10988. r_1458_24_rvs_complex_formation
   KLMA_50139_folding [cell envelope] => r 1458 24 rvs complex [cytoplasm]

10989. r_1459_24_fwd_complex_formation
   KLMA_50139_folding [cell envelope] => r 1459 24 fwd complex [cytoplasm]

10990. r_1459_24_rvs_complex_formation
   KLMA_50139_folding [cell envelope] => r 1459 24 rvs complex [cytoplasm]

10991. r_1460_29_fwd_complex_formation
   KLMA_50139_folding [cell envelope] => r 1460 29 fwd complex [cytoplasm]

10992. r_1460_29_rvs_complex_formation
   KLMA_50139_folding [cell envelope] => r 1460 29 rvs complex [cytoplasm]

10993. r_1464_30_fwd_complex_formation
   KLMA_50139_folding [cell envelope] => r 1464 30 fwd complex [cytoplasm]

10994. r_1464_30_rvs_complex_formation
   KLMA_50139_folding [cell envelope] => r 1464 30 rvs complex [cytoplasm]

10995. r_1465_23_fwd_complex_formation
   KLMA_50139_folding [cell envelope] => r 1465 23 fwd complex [cytoplasm]

10996. r_1465_23_rvs_complex_formation
   KLMA_50139_folding [cell envelope] => r 1465 23 rvs complex [cytoplasm]

10997. r_1467_22_fwd_complex_formation
   KLMA_50139_folding [cell envelope] => r 1467 22 fwd complex [cytoplasm]

10998. r_1467_22_rvs_complex_formation
   KLMA_50139_folding [cell envelope] => r 1467 22 rvs complex [cytoplasm]

10999. r_1468_23_fwd_complex_formation
   KLMA_50139_folding [cell envelope] => r 1468 23 fwd complex [cytoplasm]

11000. r_1468_23_rvs_complex_formation
   KLMA_50139_folding [cell envelope] => r 1468 23 rvs complex [cytoplasm]

11001. r_1469_23_fwd_complex_formation
   KLMA_50139_folding [cell envelope] => r 1469 23 fwd complex [cytoplasm]

11002. r_1469_23_rvs_complex_formation
   KLMA_50139_folding [cell envelope] => r 1469 23 rvs complex [cytoplasm]

11003. r_1471_24_fwd_complex_formation
   KLMA_50139_folding [cell envelope] => r 1471 24 fwd complex [cytoplasm]

11004. r_1471_24_rvs_complex_formation
   KLMA_50139_folding [cell envelope] => r 1471 24 rvs complex [cytoplasm]

11005. r_1472_24_fwd_complex_formation
   KLMA_50139_folding [cell envelope] => r 1472 24 fwd complex [cytoplasm]

11006. r_1472_24_rvs_complex_formation
   KLMA_50139_folding [cell envelope] => r 1472 24 rvs complex [cytoplasm]

11007. r_1473_24_fwd_complex_formation
   KLMA_50139_folding [cell envelope] => r 1473 24 fwd complex [cytoplasm]

11008. r_1473_24_rvs_complex_formation
   KLMA_50139_folding [cell envelope] => r 1473 24 rvs complex [cytoplasm]

11009. r_1474_24_fwd_complex_formation
   KLMA_50139_folding [cell envelope] => r 1474 24 fwd complex [cytoplasm]

11010. r_1474_24_rvs_complex_formation
   KLMA_50139_folding [cell envelope] => r 1474 24 rvs complex [cytoplasm]

11011. r_1475_23_fwd_complex_formation
   KLMA_50139_folding [cell envelope] => r 1475 23 fwd complex [cytoplasm]

11012. r_1475_23_rvs_complex_formation
   KLMA_50139_folding [cell envelope] => r 1475 23 rvs complex [cytoplasm]

11013. r_1476_2_fwd_complex_formation
   KLMA_50139_folding [cell envelope] => r 1476 2 fwd complex [cytoplasm]

11014. r_1476_2_rvs_complex_formation
   KLMA_50139_folding [cell envelope] => r 1476 2 rvs complex [cytoplasm]

11015. KLMA_50144_Post_translation_PSTA_sec_BIP_NEFS_complex
   6 ATP [cytoplasm] + 6 H2O [cytoplasm] + KLMA 50144 translocate 3 [cytoplasm] => 6 H+ [cytoplasm] + 6 ADP [cytoplasm] + 6 phosphate [cytoplasm] + KLMA_50144 [endoplasmic reticulum]

11016. KLMA_50144_Survaliancecplx formation of misfoled protein_Yos9p_Hrd1p_Hrd3p
   8 Ubiquitin for Transfer [cytoplasm] + KLMA_50144_misf_G5 [endoplasmic reticulum] => 8 Ubiquitin [cytoplasm] + KLMA 50144 misf G6 [cytoplasm]

11017. KLMA 50144 mature GLER COPI formation Arf1p Gea1p Gea2p Rer1p Erd2p Cop1p Sec26p Sec27p Sec21p Ret2p Sec28p Ret3p
   2 H2O [cytoplasm] + 2 GTP [cytoplasm] + KLMA 50144 mature[Golgi] [Golgi] => 2 H+ [cytoplasm] + 2 phosphate [cytoplasm] + 2 GDP [cytoplasm] + KLMA 50144 mature COPI G1 [cytoplasm]

11018. KLMA 50144 mature GLER COPI uncoating and fission Rer1p Ret2p Cop1p Sec27p Sec21p Bet1p
   KLMA 50144 mature COPI G1 [cytoplasm] => KLMA_50144_mature [endoplasmic reticulum]

11019. KLMA_50177 Signal peptidase
   H2O [cytoplasm] + KLMA 50177 translocate 3 [cytoplasm] => KLMA_50177 [endoplasmic reticulum] + KLMA_50177_sp [endoplasmic reticulum]

11020. KLMA_50177_ERNG_NG_OSTC_complex ER N-glycosylation
   14 Glucose(3)Mannose(9)GlucoseNAc(2)-PP-dolichol [endoplasmic reticulum] + KLMA_50177 [endoplasmic reticulum] => 14 dolichyl phosphate[endoplasmic reticulum] + KLMA_50177_G3M9 [endoplasmic reticulum]

11021. KLMA_50177_export sp to cytosol
   KLMA_50177_sp [endoplasmic reticulum] => KLMA 50177 sp [cytoplasm]

11022. KLMA 50177 M9 ERADM sec Sbh1p Sss1p Ssh1p Cdc48p Ubx2p Ufd1p Npl4p complex
   8 Ubiquitin for Transfer [cytoplasm] + KLMA_50177_M9_misf_G5 [endoplasmic reticulum] => 8 Ubiquitin [cytoplasm] + KLMA 50177 M9 misf G6 [cytoplasm]

11023. KLMA 50177 M9 ERAD sec Dsk2p Rad23p Png1p Uba1p complex
   KLMA 50177 M9 misf G6 [cytoplasm] => 28 N-acetyl-alpha-D-glucosamine 1-phosphate [cytoplasm] + 98 D-mannose [endoplasmic reticulum] + KLMA 50177 misfolding [cytoplasm]

11024. KLMA 50177 M8 GNG G4 mature GLER COPI formation Arf1p Gea1p Gea2p Rer1p Erd2p Cop1p Sec26p Sec27p Sec21p Ret2p Sec28p Ret3p
   2 H2O [cytoplasm] + 2 GTP [cytoplasm] + KLMA 50177 M8 GNG G4 mature[Golgi] [Golgi] => 2 H+ [cytoplasm] + 2 phosphate [cytoplasm] + 2 GDP [cytoplasm] + KLMA 50177 M8 GNG G4 mature COPI G1 [cytoplasm]

11025. KLMA 50177 M8 GNG G4 mature GLER COPI uncoating and fission Rer1p Ret2p Cop1p Sec27p Sec21p Bet1p
   KLMA 50177 M8 GNG G4 mature COPI G1 [cytoplasm] => KLMA_50177_mature [endoplasmic reticulum]

11026. KLMA_50177_M8_GNG_G4_mature_GLER3_final demand
   KLMA_50177_mature [endoplasmic reticulum] => KLMA_50177_folding [endoplasmic reticulum membrane]

11027. r_0377_1_complex_formation
   KLMA_50177_folding [endoplasmic reticulum membrane] => r 0377 1 complex [cytoplasm]

11028. r_0379_1_complex_formation
   KLMA_50177_folding [endoplasmic reticulum membrane] => r 0379 1 complex [cytoplasm]

11029. r_0380_1_complex_formation
   KLMA_50177_folding [endoplasmic reticulum membrane] => r 0380 1 complex [cytoplasm]

11030. r_1200_1_complex_formation
   KLMA_50177_folding [endoplasmic reticulum membrane] => r 1200 1 complex [cytoplasm]

11031. KLMA_50192 Signal peptidase
   H2O [cytoplasm] + KLMA 50192 translocate 3 [cytoplasm] => KLMA_50192 [endoplasmic reticulum] + KLMA_50192_sp [endoplasmic reticulum]

11032. KLMA_50192_export sp to cytosol
   KLMA_50192_sp [endoplasmic reticulum] => KLMA 50192 sp [cytoplasm]

11033. KLMA_50192_Survaliancecplx formation of misfoled protein_Yos9p_Hrd1p_Hrd3p
   8 Ubiquitin for Transfer [cytoplasm] + KLMA_50192_misf_G5 [endoplasmic reticulum] => 8 Ubiquitin [cytoplasm] + KLMA 50192 misf G6 [cytoplasm]

11034. KLMA 50192 mature LDSV Arf1p Sec3p Sec5p Sec6p Sec8p Sec10p Sec15p Exo70p Exo84p Sec4p Chc1p Clc1p
   H2O [cytoplasm] + GTP [cytoplasm] + KLMA 50192 mature[Golgi] [Golgi] => H+ [cytoplasm] + phosphate [cytoplasm] + GDP [cytoplasm] + KLMA_50192_folding [cell envelope]

11035. r_0867_complex_formation
   KLMA_50192_folding [cell envelope] => r 0867 complex [cytoplasm]

11036. KLMA_50195_Post_translation_PSTA_sec_BIP_NEFS_complex
   6 ATP [cytoplasm] + 6 H2O [cytoplasm] + KLMA 50195 translocate 3 [cytoplasm] => 6 H+ [cytoplasm] + 6 ADP [cytoplasm] + 6 phosphate [cytoplasm] + KLMA_50195 [endoplasmic reticulum]

11037. KLMA_50195_Survaliancecplx formation of misfoled protein_Yos9p_Hrd1p_Hrd3p
   8 Ubiquitin for Transfer [cytoplasm] + KLMA_50195_misf_G5 [endoplasmic reticulum] => 8 Ubiquitin [cytoplasm] + KLMA 50195 misf G6 [cytoplasm]

11038. KLMA 50195 mature LDSV Arf1p Sec3p Sec5p Sec6p Sec8p Sec10p Sec15p Exo70p Exo84p Sec4p Chc1p Clc1p
   H2O [cytoplasm] + GTP [cytoplasm] + KLMA 50195 mature[Golgi] [Golgi] => H+ [cytoplasm] + phosphate [cytoplasm] + GDP [cytoplasm] + KLMA_50195_folding [cell envelope]

11039. r_1223_16_complex_formation
   KLMA_50195_folding [cell envelope] => r 1223 16 complex [cytoplasm]

11040. r_1225_16_complex_formation
   KLMA_50195_folding [cell envelope] => r 1225 16 complex [cytoplasm]

11041. r_1227_15_complex_formation
   KLMA_50195_folding [cell envelope] => r 1227 15 complex [cytoplasm]

11042. r_1229_15_complex_formation
   KLMA_50195_folding [cell envelope] => r 1229 15 complex [cytoplasm]

11043. r_1231_15_complex_formation
   KLMA_50195_folding [cell envelope] => r 1231 15 complex [cytoplasm]

11044. r_1280_15_complex_formation
   KLMA_50195_folding [cell envelope] => r 1280 15 complex [cytoplasm]

11045. r_1287_15_complex_formation
   KLMA_50195_folding [cell envelope] => r 1287 15 complex [cytoplasm]

11046. r_1290_15_complex_formation
   KLMA_50195_folding [cell envelope] => r 1290 15 complex [cytoplasm]

11047. r_1300_14_complex_formation
   KLMA_50195_folding [cell envelope] => r 1300 14 complex [cytoplasm]

11048. r_1302_15_complex_formation
   KLMA_50195_folding [cell envelope] => r 1302 15 complex [cytoplasm]

11049. KLMA_50197_Post_translation_PSTA_sec_BIP_NEFS_complex
   47 ATP [cytoplasm] + 47 H2O [cytoplasm] + KLMA 50197 translocate 3 [cytoplasm] => 47 H+ [cytoplasm] + 47 ADP [cytoplasm] + 47 phosphate [cytoplasm] + KLMA_50197 [endoplasmic reticulum]

11050. KLMA_50197_Survaliancecplx formation of misfoled protein_Yos9p_Hrd1p_Hrd3p
   8 Ubiquitin for Transfer [cytoplasm] + KLMA_50197_misf_G5 [endoplasmic reticulum] => 8 Ubiquitin [cytoplasm] + KLMA 50197 misf G6 [cytoplasm]

11051. KLMA 50197 mature LDSV Arf1p Sec3p Sec5p Sec6p Sec8p Sec10p Sec15p Exo70p Exo84p Sec4p Chc1p Clc1p
   H2O [cytoplasm] + GTP [cytoplasm] + KLMA 50197 mature[Golgi] [Golgi] => H+ [cytoplasm] + phosphate [cytoplasm] + GDP [cytoplasm] + KLMA_50197_folding [cell envelope]

11052. r_0112_1_fwd_complex_formation
   KLMA_50197_folding [cell envelope] => r 0112 1 fwd complex [cytoplasm]

11053. r_0112_1_rvs_complex_formation
   KLMA_50197_folding [cell envelope] => r 0112 1 rvs complex [cytoplasm]

11054. Importing KLMA_50231 into m
   KLMA 50231 peptide [cytoplasm] => KLMA 50231 peptide [mitochondrion]

11055. export KLMA_50231 subunit from m
   KLMA 50231 subunit [mitochondrion] => KLMA 50231 subunit [cytoplasm]

11056. KLMA_50232_Post_translation_PSTA_sec_BIP_NEFS_complex
   15 ATP [cytoplasm] + 15 H2O [cytoplasm] + KLMA 50232 translocate 3 [cytoplasm] => 15 H+ [cytoplasm] + 15 ADP [cytoplasm] + 15 phosphate [cytoplasm] + KLMA_50232 [endoplasmic reticulum]

11057. KLMA_50232_Survaliancecplx formation of misfoled protein_Yos9p_Hrd1p_Hrd3p
   8 Ubiquitin for Transfer [cytoplasm] + KLMA_50232_misf_G5 [endoplasmic reticulum] => 8 Ubiquitin [cytoplasm] + KLMA 50232 misf G6 [cytoplasm]

11058. KLMA 50232 mature LDSV Arf1p Sec3p Sec5p Sec6p Sec8p Sec10p Sec15p Exo70p Exo84p Sec4p Chc1p Clc1p
   H2O [cytoplasm] + GTP [cytoplasm] + KLMA 50232 mature[Golgi] [Golgi] => H+ [cytoplasm] + phosphate [cytoplasm] + GDP [cytoplasm] + KLMA_50232_folding [cell envelope]

11059. r_1318_22_complex_formation
   KLMA_50232_folding [cell envelope] => r 1318 22 complex [cytoplasm]

11060. r_1319_22_fwd_complex_formation
   KLMA_50232_folding [cell envelope] => r 1319 22 fwd complex [cytoplasm]

11061. r_1319_22_rvs_complex_formation
   KLMA_50232_folding [cell envelope] => r 1319 22 rvs complex [cytoplasm]

11062. r_1322_12_complex_formation
   KLMA_50232_folding [cell envelope] => r 1322 12 complex [cytoplasm]

11063. r_1327_22_complex_formation
   KLMA_50232_folding [cell envelope] => r 1327 22 complex [cytoplasm]

11064. r_1330_22_complex_formation
   KLMA_50232_folding [cell envelope] => r 1330 22 complex [cytoplasm]

11065. r_1332_17_complex_formation
   KLMA_50232_folding [cell envelope] => r 1332 17 complex [cytoplasm]

11066. r_1340_13_complex_formation
   KLMA_50232_folding [cell envelope] => r 1340 13 complex [cytoplasm]

11067. r_1342_22_complex_formation
   KLMA_50232_folding [cell envelope] => r 1342 22 complex [cytoplasm]

11068. r_1345_16_complex_formation
   KLMA_50232_folding [cell envelope] => r 1345 16 complex [cytoplasm]

11069. r_1346_6_fwd_complex_formation
   KLMA_50232_folding [cell envelope] => r 1346 6 fwd complex [cytoplasm]

11070. r_1346_6_rvs_complex_formation
   KLMA_50232_folding [cell envelope] => r 1346 6 rvs complex [cytoplasm]

11071. r_1354_23_complex_formation
   KLMA_50232_folding [cell envelope] => r 1354 23 complex [cytoplasm]

11072. r_1356_21_complex_formation
   KLMA_50232_folding [cell envelope] => r 1356 21 complex [cytoplasm]

11073. r_1357_24_complex_formation
   KLMA_50232_folding [cell envelope] => r 1357 24 complex [cytoplasm]

11074. r_1359_12_complex_formation
   KLMA_50232_folding [cell envelope] => r 1359 12 complex [cytoplasm]

11075. r_1361_23_complex_formation
   KLMA_50232_folding [cell envelope] => r 1361 23 complex [cytoplasm]

11076. r_1362_15_complex_formation
   KLMA_50232_folding [cell envelope] => r 1362 15 complex [cytoplasm]

11077. r_1363_24_complex_formation
   KLMA_50232_folding [cell envelope] => r 1363 24 complex [cytoplasm]

11078. r_1364_22_complex_formation
   KLMA_50232_folding [cell envelope] => r 1364 22 complex [cytoplasm]

11079. r_1365_26_complex_formation
   KLMA_50232_folding [cell envelope] => r 1365 26 complex [cytoplasm]

11080. r_1367_24_complex_formation
   KLMA_50232_folding [cell envelope] => r 1367 24 complex [cytoplasm]

11081. r_1368_22_complex_formation
   KLMA_50232_folding [cell envelope] => r 1368 22 complex [cytoplasm]

11082. r_1369_23_complex_formation
   KLMA_50232_folding [cell envelope] => r 1369 23 complex [cytoplasm]

11083. r_1370_13_complex_formation
   KLMA_50232_folding [cell envelope] => r 1370 13 complex [cytoplasm]

11084. r_1371_23_complex_formation
   KLMA_50232_folding [cell envelope] => r 1371 23 complex [cytoplasm]

11085. r_1373_23_complex_formation
   KLMA_50232_folding [cell envelope] => r 1373 23 complex [cytoplasm]

11086. r_1374_22_complex_formation
   KLMA_50232_folding [cell envelope] => r 1374 22 complex [cytoplasm]

11087. r_1375_23_complex_formation
   KLMA_50232_folding [cell envelope] => r 1375 23 complex [cytoplasm]

11088. r_1376_22_complex_formation
   KLMA_50232_folding [cell envelope] => r 1376 22 complex [cytoplasm]

11089. r_1377_24_complex_formation
   KLMA_50232_folding [cell envelope] => r 1377 24 complex [cytoplasm]

11090. r_1378_24_complex_formation
   KLMA_50232_folding [cell envelope] => r 1378 24 complex [cytoplasm]

11091. r_1379_23_complex_formation
   KLMA_50232_folding [cell envelope] => r 1379 23 complex [cytoplasm]

11092. r_1391_complex_formation
   KLMA_50232_folding [cell envelope] => r 1391 complex [cytoplasm]

11093. r_1401_22_complex_formation
   KLMA_50232_folding [cell envelope] => r 1401 22 complex [cytoplasm]

11094. r_1402_22_complex_formation
   KLMA_50232_folding [cell envelope] => r 1402 22 complex [cytoplasm]

11095. r_1403_22_complex_formation
   KLMA_50232_folding [cell envelope] => r 1403 22 complex [cytoplasm]

11096. r_1420_5_fwd_complex_formation
   KLMA_50232_folding [cell envelope] => r 1420 5 fwd complex [cytoplasm]

11097. r_1420_5_rvs_complex_formation
   KLMA_50232_folding [cell envelope] => r 1420 5 rvs complex [cytoplasm]

11098. r_1422_5_fwd_complex_formation
   KLMA_50232_folding [cell envelope] => r 1422 5 fwd complex [cytoplasm]

11099. r_1422_5_rvs_complex_formation
   KLMA_50232_folding [cell envelope] => r 1422 5 rvs complex [cytoplasm]

11100. r_1451_12_fwd_complex_formation
   KLMA_50232_folding [cell envelope] => r 1451 12 fwd complex [cytoplasm]

11101. r_1451_12_rvs_complex_formation
   KLMA_50232_folding [cell envelope] => r 1451 12 rvs complex [cytoplasm]

11102. r_1453_17_fwd_complex_formation
   KLMA_50232_folding [cell envelope] => r 1453 17 fwd complex [cytoplasm]

11103. r_1453_17_rvs_complex_formation
   KLMA_50232_folding [cell envelope] => r 1453 17 rvs complex [cytoplasm]

11104. r_1458_18_fwd_complex_formation
   KLMA_50232_folding [cell envelope] => r 1458 18 fwd complex [cytoplasm]

11105. r_1458_18_rvs_complex_formation
   KLMA_50232_folding [cell envelope] => r 1458 18 rvs complex [cytoplasm]

11106. r_1462_9_fwd_complex_formation
   KLMA_50232_folding [cell envelope] => r 1462 9 fwd complex [cytoplasm]

11107. r_1462_9_rvs_complex_formation
   KLMA_50232_folding [cell envelope] => r 1462 9 rvs complex [cytoplasm]

11108. r_1463_9_fwd_complex_formation
   KLMA_50232_folding [cell envelope] => r 1463 9 fwd complex [cytoplasm]

11109. KLMA_50233_Post_translation_PSTA_sec_BIP_NEFS_complex
   17 ATP [cytoplasm] + 17 H2O [cytoplasm] + KLMA 50233 translocate 3 [cytoplasm] => 17 H+ [cytoplasm] + 17 ADP [cytoplasm] + 17 phosphate [cytoplasm] + KLMA_50233 [endoplasmic reticulum]

11110. KLMA_50233_Survaliancecplx formation of misfoled protein_Yos9p_Hrd1p_Hrd3p
   8 Ubiquitin for Transfer [cytoplasm] + KLMA_50233_misf_G5 [endoplasmic reticulum] => 8 Ubiquitin [cytoplasm] + KLMA 50233 misf G6 [cytoplasm]

11111. KLMA 50233 mature LDSV Arf1p Sec3p Sec5p Sec6p Sec8p Sec10p Sec15p Exo70p Exo84p Sec4p Chc1p Clc1p
   H2O [cytoplasm] + GTP [cytoplasm] + KLMA 50233 mature[Golgi] [Golgi] => H+ [cytoplasm] + phosphate [cytoplasm] + GDP [cytoplasm] + KLMA_50233_folding [cell envelope]

11112. r_1415_15_fwd_complex_formation
   KLMA_50233_folding [cell envelope] => r 1415 15 fwd complex [cytoplasm]

11113. r_1415_15_rvs_complex_formation
   KLMA_50233_folding [cell envelope] => r 1415 15 rvs complex [cytoplasm]

11114. r_1425_17_fwd_complex_formation
   KLMA_50233_folding [cell envelope] => r 1425 17 fwd complex [cytoplasm]

11115. r_1425_17_rvs_complex_formation
   KLMA_50233_folding [cell envelope] => r 1425 17 rvs complex [cytoplasm]

11116. r_1435_15_fwd_complex_formation
   KLMA_50233_folding [cell envelope] => r 1435 15 fwd complex [cytoplasm]

11117. r_1435_15_rvs_complex_formation
   KLMA_50233_folding [cell envelope] => r 1435 15 rvs complex [cytoplasm]

11118. r_1436_15_fwd_complex_formation
   KLMA_50233_folding [cell envelope] => r 1436 15 fwd complex [cytoplasm]

11119. r_1436_15_rvs_complex_formation
   KLMA_50233_folding [cell envelope] => r 1436 15 rvs complex [cytoplasm]

11120. r_1441_15_fwd_complex_formation
   KLMA_50233_folding [cell envelope] => r 1441 15 fwd complex [cytoplasm]

11121. r_1441_15_rvs_complex_formation
   KLMA_50233_folding [cell envelope] => r 1441 15 rvs complex [cytoplasm]

11122. r_1451_11_fwd_complex_formation
   KLMA_50233_folding [cell envelope] => r 1451 11 fwd complex [cytoplasm]

11123. r_1451_11_rvs_complex_formation
   KLMA_50233_folding [cell envelope] => r 1451 11 rvs complex [cytoplasm]

11124. r_1452_19_fwd_complex_formation
   KLMA_50233_folding [cell envelope] => r 1452 19 fwd complex [cytoplasm]

11125. r_1452_19_rvs_complex_formation
   KLMA_50233_folding [cell envelope] => r 1452 19 rvs complex [cytoplasm]

11126. r_1453_16_fwd_complex_formation
   KLMA_50233_folding [cell envelope] => r 1453 16 fwd complex [cytoplasm]

11127. r_1453_16_rvs_complex_formation
   KLMA_50233_folding [cell envelope] => r 1453 16 rvs complex [cytoplasm]

11128. r_1454_6_fwd_complex_formation
   KLMA_50233_folding [cell envelope] => r 1454 6 fwd complex [cytoplasm]

11129. r_1454_6_rvs_complex_formation
   KLMA_50233_folding [cell envelope] => r 1454 6 rvs complex [cytoplasm]

11130. r_1455_15_fwd_complex_formation
   KLMA_50233_folding [cell envelope] => r 1455 15 fwd complex [cytoplasm]

11131. r_1455_15_rvs_complex_formation
   KLMA_50233_folding [cell envelope] => r 1455 15 rvs complex [cytoplasm]

11132. r_1456_6_fwd_complex_formation
   KLMA_50233_folding [cell envelope] => r 1456 6 fwd complex [cytoplasm]

11133. r_1456_6_rvs_complex_formation
   KLMA_50233_folding [cell envelope] => r 1456 6 rvs complex [cytoplasm]

11134. r_1457_14_fwd_complex_formation
   KLMA_50233_folding [cell envelope] => r 1457 14 fwd complex [cytoplasm]

11135. r_1457_14_rvs_complex_formation
   KLMA_50233_folding [cell envelope] => r 1457 14 rvs complex [cytoplasm]

11136. r_1458_17_fwd_complex_formation
   KLMA_50233_folding [cell envelope] => r 1458 17 fwd complex [cytoplasm]

11137. r_1458_17_rvs_complex_formation
   KLMA_50233_folding [cell envelope] => r 1458 17 rvs complex [cytoplasm]

11138. r_1459_18_fwd_complex_formation
   KLMA_50233_folding [cell envelope] => r 1459 18 fwd complex [cytoplasm]

11139. r_1459_18_rvs_complex_formation
   KLMA_50233_folding [cell envelope] => r 1459 18 rvs complex [cytoplasm]

11140. r_1460_22_fwd_complex_formation
   KLMA_50233_folding [cell envelope] => r 1460 22 fwd complex [cytoplasm]

11141. r_1460_22_rvs_complex_formation
   KLMA_50233_folding [cell envelope] => r 1460 22 rvs complex [cytoplasm]

11142. r_1461_3_fwd_complex_formation
   KLMA_50233_folding [cell envelope] => r 1461 3 fwd complex [cytoplasm]

11143. r_1461_3_rvs_complex_formation
   KLMA_50233_folding [cell envelope] => r 1461 3 rvs complex [cytoplasm]

11144. r_1464_22_fwd_complex_formation
   KLMA_50233_folding [cell envelope] => r 1464 22 fwd complex [cytoplasm]

11145. r_1464_22_rvs_complex_formation
   KLMA_50233_folding [cell envelope] => r 1464 22 rvs complex [cytoplasm]

11146. r_1465_16_fwd_complex_formation
   KLMA_50233_folding [cell envelope] => r 1465 16 fwd complex [cytoplasm]

11147. r_1465_16_rvs_complex_formation
   KLMA_50233_folding [cell envelope] => r 1465 16 rvs complex [cytoplasm]

11148. r_1467_16_fwd_complex_formation
   KLMA_50233_folding [cell envelope] => r 1467 16 fwd complex [cytoplasm]

11149. r_1467_16_rvs_complex_formation
   KLMA_50233_folding [cell envelope] => r 1467 16 rvs complex [cytoplasm]

11150. r_1468_16_fwd_complex_formation
   KLMA_50233_folding [cell envelope] => r 1468 16 fwd complex [cytoplasm]

11151. r_1468_16_rvs_complex_formation
   KLMA_50233_folding [cell envelope] => r 1468 16 rvs complex [cytoplasm]

11152. r_1469_16_fwd_complex_formation
   KLMA_50233_folding [cell envelope] => r 1469 16 fwd complex [cytoplasm]

11153. r_1469_16_rvs_complex_formation
   KLMA_50233_folding [cell envelope] => r 1469 16 rvs complex [cytoplasm]

11154. r_1471_18_fwd_complex_formation
   KLMA_50233_folding [cell envelope] => r 1471 18 fwd complex [cytoplasm]

11155. r_1471_18_rvs_complex_formation
   KLMA_50233_folding [cell envelope] => r 1471 18 rvs complex [cytoplasm]

11156. r_1472_18_fwd_complex_formation
   KLMA_50233_folding [cell envelope] => r 1472 18 fwd complex [cytoplasm]

11157. r_1472_18_rvs_complex_formation
   KLMA_50233_folding [cell envelope] => r 1472 18 rvs complex [cytoplasm]

11158. r_1473_17_fwd_complex_formation
   KLMA_50233_folding [cell envelope] => r 1473 17 fwd complex [cytoplasm]

11159. r_1473_17_rvs_complex_formation
   KLMA_50233_folding [cell envelope] => r 1473 17 rvs complex [cytoplasm]

11160. r_1474_17_fwd_complex_formation
   KLMA_50233_folding [cell envelope] => r 1474 17 fwd complex [cytoplasm]

11161. r_1474_17_rvs_complex_formation
   KLMA_50233_folding [cell envelope] => r 1474 17 rvs complex [cytoplasm]

11162. KLMA_50235 Signal peptidase
   H2O [cytoplasm] + KLMA 50235 translocate 3 [cytoplasm] => KLMA_50235 [endoplasmic reticulum] + KLMA_50235_sp [endoplasmic reticulum]

11163. KLMA_50235_ERNG_NG_OSTC_complex ER N-glycosylation
   4 Glucose(3)Mannose(9)GlucoseNAc(2)-PP-dolichol [endoplasmic reticulum] + KLMA_50235 [endoplasmic reticulum] => 4 dolichyl phosphate[endoplasmic reticulum] + KLMA_50235_G3M9 [endoplasmic reticulum]

11164. KLMA_50235_export sp to cytosol
   KLMA_50235_sp [endoplasmic reticulum] => KLMA 50235 sp [cytoplasm]

11165. KLMA_50235_M9_Survaliancecplx formation of misfoled protein_Yos9p_Hrd1p_Hrd3p
   8 Ubiquitin for Transfer [cytoplasm] + KLMA_50235_M9_misf_G5 [endoplasmic reticulum] => 8 Ubiquitin [cytoplasm] + KLMA 50235 M9 misf G6 [cytoplasm]

11166. KLMA 50235 M9 ERAD sec Dsk2p Rad23p Png1p Uba1p complex
   KLMA 50235 M9 misf G6 [cytoplasm] => 8 N-acetyl-alpha-D-glucosamine 1-phosphate [cytoplasm] + 28 D-mannose [endoplasmic reticulum] + KLMA 50235 misfolding [cytoplasm]

11167. KLMA 50235 M8 GNG G4 mature transportFromGolgiToOthercompartment
   KLMA 50235 M8 GNG G4 mature[Golgi] [Golgi] => KLMA 50235 folding [cytoplasm]

11168. KLMA_50250 Signal peptidase
   H2O [cytoplasm] + KLMA 50250 translocate 3 [cytoplasm] => KLMA_50250 [endoplasmic reticulum] + KLMA_50250_sp [endoplasmic reticulum]

11169. KLMA_50250_OG_EROG_Pmt2p_Pmt5p_Pmt1p_Pmt6p_Pmt4p_Pmt3p_complex ER O-glycosylation
   dolichyl D-mannosyl phosphate [endoplasmic reticulum] + KLMA_50250 [endoplasmic reticulum] => dolichyl phosphate[endoplasmic reticulum] + KLMA_50250_OG_M1 [endoplasmic reticulum]

11170. KLMA_50250_OG_M1_ERNG_NG_OSTC_complex ER N-glycosylation
   6 Glucose(3)Mannose(9)GlucoseNAc(2)-PP-dolichol [endoplasmic reticulum] + KLMA_50250_OG_M1 [endoplasmic reticulum] => 6 dolichyl phosphate[endoplasmic reticulum] + KLMA_50250_OG_M1_G3M9 [endoplasmic reticulum]

11171. KLMA_50250_export sp to cytosol
   KLMA_50250_sp [endoplasmic reticulum] => KLMA 50250 sp [cytoplasm]

11172. KLMA 50250 OG M1 M9 ERADM sec Sbh1p Sss1p Ssh1p Cdc48p Ubx2p Ufd1p Npl4p complex
   8 Ubiquitin for Transfer [cytoplasm] + KLMA_50250_OG_M1_M9_misf_G5 [endoplasmic reticulum] => 8 Ubiquitin [cytoplasm] + KLMA 50250 OG M1 M9 misf G6 [cytoplasm]

11173. KLMA 50250 OG M1 M9 ERAD sec Dsk2p Rad23p Png1p Uba1p complex
   KLMA 50250 OG M1 M9 misf G6 [cytoplasm] => 12 N-acetyl-alpha-D-glucosamine 1-phosphate [cytoplasm] + 43 D-mannose [endoplasmic reticulum] + KLMA 50250 misfolding [cytoplasm]

11174. KLMA 50250 OG M1 M8 GNG G4 GOG G2 mature GLER COPI formation Arf1p Gea1p Gea2p Rer1p Erd2p Cop1p Sec26p Sec27p Sec21p Ret2p Sec28p Ret3p
   2 H2O [cytoplasm] + 2 GTP [cytoplasm] + KLMA 50250 OG M1 M8 GNG G4 GOG G2 mature[Golgi] [Golgi] => 2 H+ [cytoplasm] + 2 phosphate [cytoplasm] + 2 GDP [cytoplasm] + KLMA 50250 OG M1 M8 GNG G4 GOG G2 mature COPI G1 [cytoplasm]

11175. KLMA 50250 OG M1 M8 GNG G4 GOG G2 mature GLER COPI uncoating and fission Rer1p Ret2p Cop1p Sec27p Sec21p Bet1p
   KLMA 50250 OG M1 M8 GNG G4 GOG G2 mature COPI G1 [cytoplasm] => KLMA_50250_mature [endoplasmic reticulum]

11176. KLMA_50250_OG_M1_M8_GNG_G4_GOG_G2_mature_GLER3_final demand
   KLMA_50250_mature [endoplasmic reticulum] => KLMA_50250_folding [endoplasmic reticulum membrane]

11177. r_0919_complex_formation
   KLMA_50250_folding [endoplasmic reticulum membrane] => r 0919 complex [cytoplasm]

11178. r_0920_complex_formation
   KLMA_50250_folding [endoplasmic reticulum membrane] => r 0920 complex [cytoplasm]

11179. sec_Cwh43p_Gpi7p_Mcd4p_complex_formation
   KLMA_50250_folding [endoplasmic reticulum membrane] + KLMA_10548_folding [cell envelope] => sec_Cwh43p_Gpi7p_Mcd4p_complex [endoplasmic reticulum membrane]

11180. Importing KLMA_50260 into m
   KLMA 50260 peptide [cytoplasm] => KLMA 50260 peptide [mitochondrion]

11181. export KLMA_50260 subunit from m
   KLMA 50260 subunit [mitochondrion] => KLMA 50260 subunit [cytoplasm]

11182. KLMA_50267 Signal peptidase
   H2O [cytoplasm] + KLMA 50267 translocate 3 [cytoplasm] => KLMA_50267 [endoplasmic reticulum] + KLMA_50267_sp [endoplasmic reticulum]

11183. KLMA_50267_ERNG_NG_OSTC_complex ER N-glycosylation
   Glucose(3)Mannose(9)GlucoseNAc(2)-PP-dolichol [endoplasmic reticulum] + KLMA_50267 [endoplasmic reticulum] => dolichyl phosphate[endoplasmic reticulum] + KLMA_50267_G3M9 [endoplasmic reticulum]

11184. KLMA_50267_export sp to cytosol
   KLMA_50267_sp [endoplasmic reticulum] => KLMA 50267 sp [cytoplasm]

11185. KLMA_50267_M9_Survaliancecplx formation of misfoled protein_Yos9p_Hrd1p_Hrd3p
   8 Ubiquitin for Transfer [cytoplasm] + KLMA_50267_M9_misf_G5 [endoplasmic reticulum] => 8 Ubiquitin [cytoplasm] + KLMA 50267 M9 misf G6 [cytoplasm]

11186. KLMA 50267 M9 ERAD sec Dsk2p Rad23p Png1p Uba1p complex
   KLMA 50267 M9 misf G6 [cytoplasm] => 2 N-acetyl-alpha-D-glucosamine 1-phosphate [cytoplasm] + 7 D-mannose [endoplasmic reticulum] + KLMA 50267 misfolding [cytoplasm]

11187. KLMA 50267 M8 GNG G4 mature LDSV Arf1p Sec3p Sec5p Sec6p Sec8p Sec10p Sec15p Exo70p Exo84p Sec4p Chc1p Clc1p
   H2O [cytoplasm] + GTP [cytoplasm] + KLMA 50267 M8 GNG G4 mature[Golgi] [Golgi] => H+ [cytoplasm] + phosphate [cytoplasm] + GDP [cytoplasm] + KLMA_50267_folding [cell envelope]

11188. r_1503_1_fwd_complex_formation
   KLMA_50267_folding [cell envelope] => r 1503 1 fwd complex [cytoplasm]

11189. r_1503_1_rvs_complex_formation
   KLMA_50267_folding [cell envelope] => r 1503 1 rvs complex [cytoplasm]

11190. KLMA_50271_Post_translation_PSTA_sec_BIP_NEFS_complex
   9 ATP [cytoplasm] + 9 H2O [cytoplasm] + KLMA 50271 translocate 3 [cytoplasm] => 9 H+ [cytoplasm] + 9 ADP [cytoplasm] + 9 phosphate [cytoplasm] + KLMA_50271 [endoplasmic reticulum]

11191. KLMA_50271_Survaliancecplx formation of misfoled protein_Yos9p_Hrd1p_Hrd3p
   8 Ubiquitin for Transfer [cytoplasm] + KLMA_50271_misf_G5 [endoplasmic reticulum] => 8 Ubiquitin [cytoplasm] + KLMA 50271 misf G6 [cytoplasm]

11192. KLMA 50271 mature LDSV Arf1p Sec3p Sec5p Sec6p Sec8p Sec10p Sec15p Exo70p Exo84p Sec4p Chc1p Clc1p
   H2O [cytoplasm] + GTP [cytoplasm] + KLMA 50271 mature[Golgi] [Golgi] => H+ [cytoplasm] + phosphate [cytoplasm] + GDP [cytoplasm] + KLMA_50271_folding [cell envelope]

11193. r_0424_3_complex_formation
   KLMA_50271_folding [cell envelope] => r 0424 3 complex [cytoplasm]

11194. Importing KLMA_50274 into m
   KLMA 50274 peptide [cytoplasm] => KLMA 50274 peptide [mitochondrion]

11195. export KLMA_50274 subunit from m
   KLMA 50274 subunit [mitochondrion] => KLMA 50274 subunit [cytoplasm]

11196. KLMA_50278_Post_translation_PSTA_sec_BIP_NEFS_complex
   15 ATP [cytoplasm] + 15 H2O [cytoplasm] + KLMA 50278 translocate 3 [cytoplasm] => 15 H+ [cytoplasm] + 15 ADP [cytoplasm] + 15 phosphate [cytoplasm] + KLMA_50278 [endoplasmic reticulum]

11197. KLMA_50278_Survaliancecplx formation of misfoled protein_Yos9p_Hrd1p_Hrd3p
   8 Ubiquitin for Transfer [cytoplasm] + KLMA_50278_misf_G5 [endoplasmic reticulum] => 8 Ubiquitin [cytoplasm] + KLMA 50278 misf G6 [cytoplasm]

11198. KLMA 50278 mature LDSV Arf1p Sec3p Sec5p Sec6p Sec8p Sec10p Sec15p Exo70p Exo84p Sec4p Chc1p Clc1p
   H2O [cytoplasm] + GTP [cytoplasm] + KLMA 50278 mature[Golgi] [Golgi] => H+ [cytoplasm] + phosphate [cytoplasm] + GDP [cytoplasm] + KLMA_50278_folding [cell envelope]

11199. r_1310_11_fwd_complex_formation
   KLMA_50278_folding [cell envelope] => r 1310 11 fwd complex [cytoplasm]

11200. r_1310_11_rvs_complex_formation
   KLMA_50278_folding [cell envelope] => r 1310 11 rvs complex [cytoplasm]

11201. r_1325_complex_formation
   KLMA_50278_folding [cell envelope] => r 1325 complex [cytoplasm]

11202. r_1360_11_fwd_complex_formation
   KLMA_50278_folding [cell envelope] => r 1360 11 fwd complex [cytoplasm]

11203. r_1360_11_rvs_complex_formation
   KLMA_50278_folding [cell envelope] => r 1360 11 rvs complex [cytoplasm]

Subsystem: Transport